Lactobacillus plantarum strain 43-3 (Tjmoutinho/Lactobacillus): Naphthalene degradation
Organism: Lactiplantibacillus plantarum
7 reactions and 6 genes.
The model file names no subsystems; reactions are grouped by the subsystem or pathway that their identifiers have in BiGG, VMH, KEGG or MetaCyc, so a group may be only a fragment of its pathway.

1. rxn04723, EC 1.2.1.-
   H2O + NAD + 3-Methylsalicylaldehyde <-> NADH + 2 H+ + 3-Methylsalicylate  (cytosol)
   Genes: 1590_._191_._peg_._1036

2. (2-naphthyl)methanol:NAD+ oxidoreductase, EC 1.1.1.1
   NAD + (2-Naphthyl)methanol <-> NADH + H+ + 2-Naphthaldehyde  (cytosol)
   Genes: 1590_._191_._peg_._1364 or 1590_._191_._peg_._1604 or 1590_._191_._peg_._257 or 1590_._191_._peg_._674 or 1590_._191_._peg_._857

3. rxn04737, EC 1.2.1.-
   H2O + NAD + 2-Naphthaldehyde <-> NADH + 2 H+ + 2-Naphthoic acid  (cytosol)
   Genes: 1590_._191_._peg_._1036

4. salicylaldehyde:NAD+ oxidoreductase, EC 1.2.1.-, 1.2.1.65
   H2O + NAD + Salicylaldehyde <-> NADH + 2 H+ + SALC  (cytosol)
   Genes: 1590_._191_._peg_._1036

5. 1-hydroxymethylnaphthalene:NAD+ oxidoreductase, EC 1.1.1.1
   NAD + 1-Naphthalenemethanol <-> NADH + H+ + 1-Naphthaldehyde  (cytosol)
   Genes: 1590_._191_._peg_._1364 or 1590_._191_._peg_._1604 or 1590_._191_._peg_._257 or 1590_._191_._peg_._674 or 1590_._191_._peg_._857

6. rxn04727, EC 1.2.1.-
   H2O + NAD + 1-Naphthaldehyde <-> NADH + 2 H+ + 1-Naphthoic acid  (cytosol)
   Genes: 1590_._191_._peg_._1036

7. rxn04744, EC 1.2.1.-
   H2O + NAD + 4-Hydroxymethylsalicylaldehyde <-> NADH + 2 H+ + 4-Hydroxymethylsalicylate  (cytosol)
   Genes: 1590_._191_._peg_._1036

Genes: 1590_._191_._peg_._1036, 1590_._191_._peg_._1364, 1590_._191_._peg_._1604, 1590_._191_._peg_._257, 1590_._191_._peg_._674, 1590_._191_._peg_._857